Fatty acid elongation in Escherichia coli 83972
Subsystem of Escherichia_16 (cgj-tang/MAMBO_MCMC_run), a genome-scale metabolic model of Escherichia coli 83972. It holds 18 reactions and 6 genes.
The model file names no subsystems; reactions are grouped by the subsystem or pathway that their identifiers have in BiGG, VMH, KEGG or MetaCyc, so a group may be only a fragment of its pathway.

reaction | equation | compartment | EC | gene rule | PMID
rxn03239_c0: (S)-3-Hydroxyhexadecanoyl-CoA:NAD+ oxidoreductase | NAD + (S)-3-Hydroxyhexadecanoyl-CoA ⇌ NADH + H+ + 3-Oxopalmitoyl-CoA | cytosol_0 | 1.1.1.211, 1.1.1.35 | (((fig|525281.3.peg.4813) or (fig|525281.3.peg.4149)) and unknown gene) or ((fig|525281.3.peg.4149) or (fig|525281.3.peg.4813)) | -
rxn02804_c0: myristoyl-CoA:acetylCoA C-myristoyltransferase | Acetyl-CoA + Myristoyl-CoA ⇌ CoA + 3-Oxopalmitoyl-CoA | cytosol_0 | 2.3.1.155, 2.3.1.16 | (fig|525281.3.peg.4150) or (fig|525281.3.peg.4814) | -
rxn03248_c0: Hexanoyl-CoA:acetyl-CoA C-acyltransferase | Acetyl-CoA + Hexanoyl-CoA ⇌ CoA + 3-Oxooctanoyl-CoA | cytosol_0 | 2.3.1.16 | (fig|525281.3.peg.4814) or (fig|525281.3.peg.4150) | -
rxn03246_c0: (S)-Hydroxyoctanoyl-CoA:NAD+ oxidoreductase | NAD + (S)-Hydroxyoctanoyl-CoA ⇌ NADH + H+ + 3-Oxooctanoyl-CoA | cytosol_0 | 1.1.1.211, 1.1.1.35 | (unknown gene and ((fig|525281.3.peg.4149) or (fig|525281.3.peg.4813))) or ((fig|525281.3.peg.4813) or (fig|525281.3.peg.4149)) | -
rxn03245_c0: (S)-Hydroxydecanoyl-CoA hydro-lyase | (S)-Hydroxydecanoyl-CoA ⇌ H2O + (2E)-Decenoyl-CoA | cytosol_0 | 4.2.1.17, 4.2.1.74 | (fig|525281.3.peg.4813) or (fig|525281.3.peg.4149) | -
rxn02911_c0: (S)-3-Hydroxydodecanoyl-CoA hydro-lyase | (S)-3-Hydroxydodecanoyl-CoA ⇌ H2O + (2E)-Dodecenoyl-CoA | cytosol_0 | 4.2.1.17, 4.2.1.74 | (fig|525281.3.peg.4149) or (fig|525281.3.peg.4813) | -
rxn06777_c0: (S)-3-Hydroxytetradecanoyl-CoA:NAD+ oxidoreductase | NAD + (S)-3-Hydroxytetradecanoyl-CoA ⇌ NADH + H+ + 3-Oxotetradecanoyl-CoA | cytosol_0 | 1.1.1.211, 1.1.1.35 | (((fig|525281.3.peg.4149) or (fig|525281.3.peg.4813)) and unknown gene) or ((fig|525281.3.peg.4813) or (fig|525281.3.peg.4149)) | -
rxn06510_c0: Lauroyl-CoA:acetyl-CoA C-acyltransferase | Acetyl-CoA + Lauroyl-CoA ⇌ CoA + 3-Oxotetradecanoyl-CoA | cytosol_0 | 2.3.1.16 | (fig|525281.3.peg.4150) or (fig|525281.3.peg.4814) | -
rxn03240_c0: (S)-3-Hydroxyhexadecanoyl-CoA hydro-lyase | (S)-3-Hydroxyhexadecanoyl-CoA ⇌ H2O + (2E)-Hexadecenoyl-CoA | cytosol_0 | 4.2.1.17, 4.2.1.74 | (fig|525281.3.peg.4813) or (fig|525281.3.peg.4149) | -
rxn03244_c0: (S)-Hydroxydecanoyl-CoA:NAD+ oxidoreductase | NAD + (S)-Hydroxydecanoyl-CoA ⇌ NADH + H+ + 3-Oxodecanoyl-CoA | cytosol_0 | 1.1.1.211, 1.1.1.35 | (unknown gene and ((fig|525281.3.peg.4149) or (fig|525281.3.peg.4813))) or ((fig|525281.3.peg.4813) or (fig|525281.3.peg.4149)) | -
rxn02680_c0: Octanoyl-CoA:acetyl-CoA C-acyltransferase | Acetyl-CoA + Octanoyl-CoA ⇌ CoA + 3-Oxodecanoyl-CoA | cytosol_0 | 2.3.1.16 | (fig|525281.3.peg.4814) or (fig|525281.3.peg.4150) | -
rxn03247_c0: (S)-Hydroxyoctanoyl-CoA hydro-lyase | (S)-Hydroxyoctanoyl-CoA ⇌ H2O + (2E)-Octenoyl-CoA | cytosol_0 | 4.2.1.17, 4.2.1.74 | (fig|525281.3.peg.4813) or (fig|525281.3.peg.4149) | -
rxn03243_c0: Decanoyl-CoA:acetyl-CoA C-acyltransferase | Acetyl-CoA + Decanoyl-CoA ⇌ CoA + 3-Oxododecanoyl-CoA | cytosol_0 | 2.3.1.16 | (fig|525281.3.peg.4150) or (fig|525281.3.peg.4814) | -
rxn03242_c0: (S)-3-Hydroxydodecanoyl-CoA:NAD+ oxidoreductase | NAD + (S)-3-Hydroxydodecanoyl-CoA ⇌ NADH + H+ + 3-Oxododecanoyl-CoA | cytosol_0 | 1.1.1.211, 1.1.1.35 | (unknown gene and ((fig|525281.3.peg.4813) or (fig|525281.3.peg.4149))) or ((fig|525281.3.peg.4149) or (fig|525281.3.peg.4813)) | -
rxn06037_c0: (3S)-3-Hydroxyacyl-CoA:NAD+ oxidoreductase | NAD + (S)-3-Hydroxyacyl-CoA ⇌ NADH + H+ + 3-Oxoacyl-CoA | cytosol_0 | 1.1.1.-, 1.1.1.211, 1.1.1.35 | (fig|525281.3.peg.4149) or (fig|525281.3.peg.4813) | -
rxn03249_c0: (S)-Hydroxyhexanoyl-CoA:NAD+ oxidoreductase | NAD + (S)-Hydroxyhexanoyl-CoA ⇌ NADH + H+ + 3-Oxohexanoyl-CoA | cytosol_0 | 1.1.1.211, 1.1.1.35 | (unknown gene and ((fig|525281.3.peg.4149) or (fig|525281.3.peg.4813))) or ((fig|525281.3.peg.4813) or (fig|525281.3.peg.4149)) | -
rxn00874_c0: butanoyl CoA acetyl CoA C butanoyltransferase | Acetyl-CoA + Butyryl-CoA ⇌ CoA + 3-Oxohexanoyl-CoA | cytosol_0 | 2.3.1.16, 2.3.1.9 | ((fig|525281.3.peg.4150) or (fig|525281.3.peg.4814)) or ((fig|525281.3.peg.4601) or (fig|525281.3.peg.4033)) | -
rxn03241_c0: (S)-3-Hydroxytetradecanoyl-CoA hydro-lyase | (S)-3-Hydroxytetradecanoyl-CoA ⇌ H2O + (2E)-Tetradecenoyl-CoA | cytosol_0 | 4.2.1.17, 4.2.1.74 | (fig|525281.3.peg.4149) or (fig|525281.3.peg.4813) | -